Organism: Homo sapiens
Category: Metabolic

## Summary
A triglyceride (TG, triacylglycerol, TAG, or triacylglyceride) is an ester derived from glycerol and three fatty acids. Triglycerides are the main constituents of body fat in humans and other animals, as well as vegetable fat. They are also present in the blood to enable the bidirectional transference of adipose fat and blood glucose from the liver, and are a major component of human skin oils. (Wikipedia) De novo biosynthesis of triglycerides is also known as the phosphatidic acid pathway, and it is mainly associated with the liver and adipose tissue. All membrane-localized enzymes are coloured dark green in the image. First, dihydroxyacetone phosphate (or glycerone phosphate) from glycolysis is used by the cytosolic enzyme glycerol-3-phosphate dehydrogenase [NAD(+)] to synthesize sn-glycerol 3-phosphate. Second, the mitochondrial outer membrane enzyme glycerol-3-phosphate acyltransferase esterifies an acyl-group to the sn-1 position of sn-glycerol 3-phosphate to form 1-acyl-sn-glycerol 3-phosphate (lysophosphatidic acid or LPA). The next three steps are localized to the endoplasmic reticulum membrane. The enzyme 1-acyl-sn-glycerol-3-phosphate acyltransferase converts LPA into phosphatidic acid (1,2-diacyl-sn-glycerol 3-phosphate) by esterifying an acyl-group to the sn-2 position of the glycerol backbone. Next, magnesium-dependent phosphatidate phosphatase catalyzes the conversion of phosphatidic acid into diacylglycerol. Last, the enzyme diacylglycerol O-acyltransferase synthesizes triacylglycerol from diacylglycerol and a fatty acyl-CoA.

## Proteins
Glycerol-3-phosphate acyltransferase 1, mitochondrial (GPAM, Q9HCL2); Glycerol-3-phosphate dehydrogenase [NAD(+)], cytoplasmic (GPD1, P21695); 1-acyl-sn-glycerol-3-phosphate acyltransferase alpha (AGPAT1, Q99943); Diacylglycerol O-acyltransferase 1 (DGAT1, O75907); Phosphatidate phosphatase LPIN1 (LPIN1, Q14693)

## Metabolites
Clupanodonoyl-CoA; Coenzyme A; DG(20:5(5Z,8Z,11Z,14Z,17Z)/20:5(5Z,8Z,11Z,14Z,17Z)/0:0); Dihydroxyacetone phosphate; Eicosapentaenoyl-CoA; Glycerol 3-phosphate; Hydrogen Ion; LPA(20:5(5Z,8Z,11Z,14Z,17Z)/0:0); NAD; NADH; PA(20:5(5Z,8Z,11Z,14Z,17Z)/20:5(5Z,8Z,11Z,14Z,17Z)); Phosphate; TG(20:5(5Z,8Z,11Z,14Z,17Z)/20:5(5Z,8Z,11Z,14Z,17Z)/22:5(7Z,10Z,13Z,16Z,19Z)); Water

## Reactions
1. NADH + Dihydroxyacetone phosphate + Hydrogen Ion => NAD + Glycerol 3-phosphate; catalysed by Glycerol-3-phosphate dehydrogenase [NAD(+)], cytoplasmic (GPD1)
2. Eicosapentaenoyl-CoA + Glycerol 3-phosphate => Coenzyme A + LPA(20:5(5Z,8Z,11Z,14Z,17Z)/0:0); catalysed by Glycerol-3-phosphate acyltransferase 1, mitochondrial (GPAM)
3. Eicosapentaenoyl-CoA + LPA(20:5(5Z,8Z,11Z,14Z,17Z)/0:0) => Coenzyme A + PA(20:5(5Z,8Z,11Z,14Z,17Z)/20:5(5Z,8Z,11Z,14Z,17Z)); catalysed by 1-acyl-sn-glycerol-3-phosphate acyltransferase alpha (AGPAT1)
4. Water + PA(20:5(5Z,8Z,11Z,14Z,17Z)/20:5(5Z,8Z,11Z,14Z,17Z)) => DG(20:5(5Z,8Z,11Z,14Z,17Z)/20:5(5Z,8Z,11Z,14Z,17Z)/0:0) + Phosphate; catalysed by Phosphatidate phosphatase LPIN1 (LPIN1)
5. Clupanodonoyl-CoA + DG(20:5(5Z,8Z,11Z,14Z,17Z)/20:5(5Z,8Z,11Z,14Z,17Z)/0:0) => Coenzyme A + TG(20:5(5Z,8Z,11Z,14Z,17Z)/20:5(5Z,8Z,11Z,14Z,17Z)/22:5(7Z,10Z,13Z,16Z,19Z)); catalysed by Diacylglycerol O-acyltransferase 1 (DGAT1)

## Linked pathways
Glycolysis via Dihydroxyacetone phosphate

## References
PMID 18238778, PMID 21873652, PMID 16214399, PMID 8944226, PMID 24549054, PMID 7772607, PMID 14702039, PMID 17974005

Pathway: De Novo Triacylglycerol Biosynthesis TG(20:5(5Z,8Z,11Z,14Z,17Z)/20:5(5Z,8Z,11Z,14Z,17Z)/22:5(7Z,10Z,13Z,16Z,19Z)) (SMP0026075, PW026950)